Leptolyngbya_sp.O-77 (paromita98/RECONSTRUCTION-OF-GENOME-SCALE-METABOLIC-MODEL): UDP-N-acetylmuramoyl-pentapeptide biosynthesis II (lysine-containing)
Organism: an organism or community that the file does not name
10 reactions and 8 genes.

1. glutamate racemase (rxn00193_c0), EC 5.1.1.3
   L-Glutamate <=> D-Glutamate  (cytosol)
   Genes: NZ_AP017367_1_693787_694557

2. UDP-N-acetylmuramoyl-L-alanine:D-glutamate ligase(ADP-forming) (rxn02008_c0), EC 6.3.2.9
   ATP + D-Glutamate + UDP-N-acetylmuramoyl-L-alanine => Phosphate + H+ + ADP + UDP-N-acetylmuramoyl-L-alanyl-D-glutamate  (cytosol)
   Genes: NZ_AP017367_1_1323473_1324885

3. UDP-N-acetylmuramoyl-L-alanyl-D-glutamate:L-lysine gamma-ligase (ADP-forming) (rxn02009_c0), EC 6.3.2.7
   ATP + L-Lysine + UDP-N-acetylmuramoyl-L-alanyl-D-glutamate => Phosphate + H+ + ADP + UDP-N-acetylmuramoyl-L-alanyl-D-glutamyl-L-lysine  (cytosol)
   Genes: NZ_AP017367_1_381407_379920

4. UDP-N-acetylmuramoyl-L-alanyl-D-glutamyl-L-lysine:alanyl-D-alanine ligase (ADP-forming) (rxn03140_c0), EC 6.3.2.10
   ATP + Ala-Ala + UDP-N-acetylmuramoyl-L-alanyl-D-glutamyl-L-lysine => Phosphate + H+ + ADP + UDP-N-acetylmuramoyl-L-alanyl-D-glutamyl-L-lysyl-D-alanyl-D-alanine  (cytosol)
   Genes: NZ_AP017367_1_2669186_2667936

5. Phosphoenolpyruvate:UDP-N-acetyl-D-glucosamine 1-carboxyvinyl-transferase (rxn00461_c0), EC 2.5.1.7
   Phosphoenolpyruvate + UDP-N-acetylglucosamine => Phosphate + UDP-N-acetylglucosamine enolpyruvate  (cytosol)
   Genes: NZ_AP017367_1_3701167_3699920

6. UDP-N-acetylmuramate:NADP+ oxidoreductase (rxn02284_c0), EC 1.3.1.98, 1.1.1.158
   H+ + NADH + UDP-N-acetylglucosamine enolpyruvate => NAD + UDP-MurNAc  (cytosol)
   Genes: NZ_AP017367_1_1387718_1388632

7. UDP-N-acetylmuramate:L-alanine ligase (ADP-forming) (rxn02286_c0), EC 6.3.2.8
   ATP + L-Alanine + UDP-MurNAc => Phosphate + H+ + ADP + UDP-N-acetylmuramoyl-L-alanine  (cytosol)
   Genes: NZ_AP017367_1_1385944_1387413

8. UDP-N-acetylmuramate:NADP+ oxidoreductase (rxn02285_c0), EC 1.3.1.98, 1.1.1.158
   H+ + NADPH + UDP-N-acetylglucosamine enolpyruvate => NADP + UDP-MurNAc  (cytosol)
   Genes: NZ_AP017367_1_1387718_1388632

9. D-AlanineD-Alanine ligase (ADP-forming) (rxn00851_c0), EC 6.3.2.4
   ATP + 2 D-Alanine => Phosphate + H+ + ADP + Ala-Ala  (cytosol)
   Genes: NZ_AP017367_1_4616269_4615169

10. UDP-N-acetylmuramoyl-L-alanyl-D-glutamyl-meso-2,6-diaminoheptanedioate:D-alanyl-D-alanine ligase(ADP-forming) (rxn03164_c0), EC 6.3.2.10
   ATP + Ala-Ala + UDP-N-acetylmuramoyl-L-alanyl-D-gamma-glutamyl-meso-2-6-diaminopimelate => Phosphate + H+ + ADP + UDP-N-acetylmuramoyl-L-alanyl-D-glutamyl-6-carboxy-L-lysyl-D-alanyl- D-alanine  (cytosol)
   Genes: NZ_AP017367_1_2669186_2667936